One subsystem of Gut microbiome atlas model msp_0909, a genome-scale metabolic model of [Clostridium] sp. CAG:768 (metagenomic species pangenome msp_0909): 3 reactions.
The model file names no subsystems; reactions are grouped by the subsystem or pathway that their identifiers have in BiGG, VMH, KEGG or MetaCyc, so a group may be only a fragment of its pathway.

- ATP + H+ + Lipoate <=> PPi + Lipoyl-AMP in the cytosol. ATP:lipoate adenylyltransferase (EC 2.7.7.63), no gene assigned.
- Lipoyl-AMP + Apoprotein => AMP + H+ + Protein N6-(lipoyl)lysine in the cytosol. rxn07585 (EC 2.7.7.63), no gene assigned.
- 2 S-Adenosyl-L-methionine + 2 S + Protein N6-(octanoyl)lysine => 2 L-Methionine + 2 5'-Deoxyadenosine + Protein N6-(lipoyl)lysine in the cytosol. protein N6-(octanoyl)lysine:sulfur sulfurtransferase (EC 2.8.1.8), no gene assigned.

Subsystem: Lipoic acid metabolism